AGORA2 Enterococcus faecium E1972: NAD metabolism
Organism: Enterococcus faecium E1972
10 reactions and 8 genes.

1. NAD Kinase, EC 2.7.1.23
   ATP + Nicotinamide adenine dinucleotide → ADP + proton + Nicotinamide adenine dinucleotide phosphate  (cytosol)
   Genes: OK9_RS15685
   Rhea 18632; KEGG R00104; MetaNetX MNXR101882

2. NAD kinase (dTTP), EC 2.7.1.23
   dTTP + Nicotinamide adenine dinucleotide → dTDP + proton + Nicotinamide adenine dinucleotide phosphate  (cytosol)
   Genes: OK9_RS15685
   MetaNetX MNXR94325

3. NADH peroxidase
   Hydrogen peroxide + proton + Nicotinamide adenine dinucleotide - reduced → 2 Water + Nicotinamide adenine dinucleotide  (cytosol)
   Genes: OK9_RS16400

4. Purine-Nucleoside Phosphorylase, EC 2.4.2.-, 2.4.2.1
   hydrogenphosphate + N-Ribosylnicotinamide ⇌ proton + Nicotinamide + alpha-D-Ribose 1-phosphate  (cytosol)
   Genes: OK9_RS18000 or OK9_RS18005
   KEGG R02294; MetaNetX MNXR103048

5. nicotinamidase, EC 3.5.1.19
   Water + Nicotinamide → Nicotinate + Ammonium  (cytosol)
   Genes: OK9_RS06940
   MetaNetX MNXR83458

6. NAPRTase, EC 2.4.2.11
   proton + Nicotinate + 5-Phospho-alpha-D-ribose 1-diphosphate → Nicotinate D-ribonucleotide + Diphosphate  (cytosol)
   Genes: OK9_RS15285
   MetaNetX MNXR101910

7. Nicotinate-Nucleotide Adenylyltransferase, EC 2.7.7.1, 2.7.7.18
   ATP + proton + Nicotinate D-ribonucleotide → Deamino-NAD+ + Diphosphate  (cytosol)
   Genes: 1138916.3.1439_4.peg
   Rhea 22863; KEGG R03005; MetaNetX MNXR101978

8. NAD synthase (nh3), EC 6.3.1.5, 6.3.5.1
   ATP + Deamino-NAD+ + Ammonium → AMP + proton + Nicotinamide adenine dinucleotide + Diphosphate  (cytosol)
   Genes: 1138916.3.1808.peg
   Rhea 21191; KEGG R00189; MetaNetX MNXR101897

9. Nicotinate-nucleotide dimethylbenzimidazole phosphoribosyltransferase, EC 2.4.2.21
   5,6-Dimethylbenzimidazole + Nicotinate D-ribonucleotide → N1-(5-Phospho-alpha-D-ribosyl)-5,6-dimethylbenzimidazole + proton + Nicotinate  (cytosol)
   MetaNetX MNXR3837

10. nucleotide phosphatase, EC 2.4.2.1
   proton + Nicotinate + alpha-D-Ribose 1-phosphate ⇌ Nicotinate D-ribonucleoside + hydrogenphosphate  (cytosol)
   Genes: OK9_RS18000 or OK9_RS18005
   MetaNetX MNXR3856

Genes: OK9_RS15685, 1138916.3.1808.peg, OK9_RS15285, OK9_RS06940, 1138916.3.1439_4.peg, OK9_RS18000, OK9_RS18005, OK9_RS16400